Pyrimidine catabolism in Clostridium culturomicsense CL 6
Subsystem of AGORA2 Clostridium culturomicsense CL 6, a genome-scale metabolic model of Clostridium culturomicsense CL 6, version 2.01. It holds 14 reactions and 11 genes.

1. DCMP Deaminase, EC 3.5.4.12
   dCMP + Water + proton ⇌ dUMP + Ammonium  (cytosol)
   Genes: Clostridium_culturomicsense_CL_6.RAST.CDS.2221
   Rhea 22927; KEGG R01663; MetaNetX MNXR97185

2. 5-Nucleotidase (dUMP), EC 3.1.3.5, 3.1.3.89
   dUMP + Water → Deoxyuridine + hydrogenphosphate  (cytosol)
   Genes: (Clostridium_culturomicsense_CL_6.RAST.CDS.2688 or Clostridium_culturomicsense_CL_6.RAST.CDS.1628 or Clostridium_culturomicsense_CL_6.RAST.CDS.620) or Clostridium_culturomicsense_CL_6.RAST.CDS.89
   Rhea 29358; KEGG R02102; MetaNetX MNXR102028

3. Dihydropyrimidinase (5, 6-Dihydrouracil), EC 3.5.2.2
   5,6-dihydrouracil + Water → N-carbamoyl-beta-alaninate + proton  (cytosol)
   Genes: Clostridium_culturomicsense_CL_6.RAST.CDS.3586
   Rhea 16124; KEGG R02269; MetaNetX MNXR97432

4. Dihydropyrimidinase (Dihydrothymine), EC 3.5.2.2
   5,6-dihydrothymine + Water → 3-Ureidoisobutyrate + proton  (cytosol)
   Genes: Clostridium_culturomicsense_CL_6.RAST.CDS.3586
   MetaNetX MNXR97433

5. DUTP Diphosphatase, EC 3.6.1.-, 3.6.1.23, 3.6.1.9
   dUTP + Water → dUMP + proton + Diphosphate  (cytosol)
   Genes: Clostridium_culturomicsense_CL_6.RAST.CDS.974
   Rhea 10251; KEGG R02100; MetaNetX MNXR97822

6. 5-Nucleotidase (dCMP), EC 3.1.3.5, 3.1.3.89
   dCMP + Water → Deoxycytidine + hydrogenphosphate  (cytosol)
   Genes: Clostridium_culturomicsense_CL_6.RAST.CDS.620 or Clostridium_culturomicsense_CL_6.RAST.CDS.1628 or Clostridium_culturomicsense_CL_6.RAST.CDS.2688
   Rhea 29366; KEGG R01664; MetaNetX MNXR102033

7. Deoxycytidine Deaminase, EC 3.5.4.5
   Deoxycytidine + Water + proton → Deoxyuridine + Ammonium  (cytosol)
   Genes: Clostridium_culturomicsense_CL_6.RAST.CDS.4083
   Rhea 13436; KEGG R02485; MetaNetX MNXR97207

8. 5-Nucleotidase (CMP), EC 3.1.3.5, 3.1.3.91
   CMP + Water → Cytidine + hydrogenphosphate  (cytosol)
   Genes: Clostridium_culturomicsense_CL_6.RAST.CDS.2688 or Clostridium_culturomicsense_CL_6.RAST.CDS.620 or Clostridium_culturomicsense_CL_6.RAST.CDS.1628
   Rhea 29370; KEGG R00511; MetaNetX MNXR102034

9. Cytidine Deaminase, EC 3.5.4.5
   Cytidine + Water + proton → Ammonium + Uridine  (cytosol)
   Genes: Clostridium_culturomicsense_CL_6.RAST.CDS.4083
   Rhea 16072; KEGG R01878; MetaNetX MNXR97039

10. Pyrimidine-Nucleoside Phosphorylase (Uracil), EC 2.4.2.2, 2.4.2.3
   hydrogenphosphate + Uridine ⇌ alpha-D-Ribose 1-phosphate + uracil  (cytosol)
   Genes: Clostridium_culturomicsense_CL_6.RAST.CDS.3830
   Rhea 24391; KEGG R01876; MetaNetX MNXR103377

11. pyrimidine-nucleoside phosphorylase (cytosine), EC 2.4.2.2
   cytosine + alpha-D-Ribose 1-phosphate → Cytidine + hydrogenphosphate  (cytosol)
   Genes: Clostridium_culturomicsense_CL_6.RAST.CDS.3830

12. 5-Nucleotidase (dTMP), EC 3.1.3.35, 3.1.3.5, 3.1.3.89
   dTMP + Water → hydrogenphosphate + Thymidine  (cytosol)
   Genes: Clostridium_culturomicsense_CL_6.RAST.CDS.2688 or Clostridium_culturomicsense_CL_6.RAST.CDS.620 or Clostridium_culturomicsense_CL_6.RAST.CDS.1628
   Rhea 11083; KEGG R01569; MetaNetX MNXR102035

13. P1,P4-Bis(5-nucleosyl)-tetraphosphate nucleotidohydrolase, EC 3.6.1.17
   Water + P1,P4-Bis(5-uridyl) tetraphosphate; UppppU ⇌ 2 proton + UMP + UTP  (cytosol)
   Genes: Clostridium_culturomicsense_CL_6.RAST.CDS.1538 or Clostridium_culturomicsense_CL_6.RAST.CDS.4091
   MetaNetX MNXR73713

14. 5-Nucleotidase (UMP), EC 3.1.3.5
   Water + UMP → hydrogenphosphate + Uridine  (cytosol)
   Genes: Clostridium_culturomicsense_CL_6.RAST.CDS.2688 or Clostridium_culturomicsense_CL_6.RAST.CDS.1628 or Clostridium_culturomicsense_CL_6.RAST.CDS.620
   Rhea 29362; KEGG R00963; MetaNetX MNXR102032

Genes: Clostridium_culturomicsense_CL_6.RAST.CDS.4083, Clostridium_culturomicsense_CL_6.RAST.CDS.2221, Clostridium_culturomicsense_CL_6.RAST.CDS.3586, Clostridium_culturomicsense_CL_6.RAST.CDS.974, Clostridium_culturomicsense_CL_6.RAST.CDS.2688, Clostridium_culturomicsense_CL_6.RAST.CDS.1628, Clostridium_culturomicsense_CL_6.RAST.CDS.620, Clostridium_culturomicsense_CL_6.RAST.CDS.89, Clostridium_culturomicsense_CL_6.RAST.CDS.3830, Clostridium_culturomicsense_CL_6.RAST.CDS.1538, Clostridium_culturomicsense_CL_6.RAST.CDS.4091